Tropane, piperidine and pyridine alkaloid biosynthesis in Staphylococcus aureus subsp. aureus MSHR1132
Subsystem of Path2Models BMID000000141448, a genome-scale metabolic model of Staphylococcus aureus subsp. aureus MSHR1132. It holds 2 reactions and 2 genes.
The model assigns no subsystems; reactions are grouped by the KEGG pathway of their KEGG reaction, so a group may be only a fragment of its pathway. Arrows are two-way because the pipeline did not curate directions.

1. L-Phenylalanine:2-oxoglutarate aminotransferase (MNXR32168_i), EC 2.6.1.1, 2.6.1.24, 2.6.1.42, 2.6.1.5, 2.6.1.57, 2.6.1.58, 2.6.1.60, 2.6.1.7, 2.6.1.9
   2-oxoglutarate + L-phenylalanine ⇌ keto-phenylpyruvate + L-glutamate  (intracellular)
   Genes: hisC [SAMSHR1132_06690] or SAMSHR1132_RS13270 [SAMSHR1132_25040]

2. L-phenylalanine:pyruvate aminotransferase (MNXR8072_i), EC 2.6.1.58
   pyruvate + L-phenylalanine ⇌ keto-phenylpyruvate + L-alanine zwitterion  (intracellular)
   Genes: hisC [SAMSHR1132_06690] or SAMSHR1132_RS13270 [SAMSHR1132_25040]